CMP phosphorylation in an organism or community that the file does not name
Subsystem of GCA_001025215.1 (dienerlab/2026_strain_course), a genome-scale metabolic model of an organism or community that the file does not name. It holds 15 reactions and 1 gene.

1. ATP:2'-deoxy-5-hydroxymethylcytidine-5'-diphosphate phosphotransferase, EC 2.7.4.6
   ATP + 2'-Deoxy-5-hydroxymethylcytidine-5'-diphosphate ⇌ ADP + 2'-Deoxy-5-hydroxymethylcytidine-5'-triphosphate  (cytosol)

2. ATP:UDP phosphotransferase, EC 2.7.4.6
   ATP + UDP ⇌ ADP + UTP  (cytosol)

3. ATP:UMP phosphotransferase, EC 2.7.4.22, 2.7.4.14
   H+ + ATP + UMP ⇌ ADP + UDP  (cytosol)
   Genes: AP012330_1_990

4. ATP:GDP phosphotransferase, EC 2.7.4.6
   ATP + GDP ⇌ ADP + GTP  (cytosol)

5. ATP:nucleoside-diphosphate phosphotransferase, EC 2.7.4.6
   ATP + NDP ⇌ ADP + NTP  (cytosol)

6. ATP:CMP phosphotransferase, EC 2.7.4.22, 2.7.4.14
   H+ + ATP + CMP → ADP + CDP  (cytosol)
   Genes: AP012330_1_990

7. ATP:CDP phosphotransferase, EC 2.7.4.6
   ATP + CDP ⇌ ADP + CTP  (cytosol)

8. ATP:IDP phosphotransferase, EC 2.7.4.6
   ATP + IDP ⇌ ADP + ITP  (cytosol)

9. ATP:dADP phosphotransferase, EC 2.7.4.6
   ATP + dADP ⇌ ADP + dATP  (cytosol)

10. ATP:dCMP phosphotransferase, EC 2.7.4.22, 2.7.4.14
   H+ + ATP + dCMP ⇌ ADP + dCDP  (cytosol)
   Genes: AP012330_1_990

11. ATP:dCDP phosphotransferase, EC 2.7.4.6
   ATP + dCDP ⇌ ADP + dCTP  (cytosol)

12. ATP:dGDP phosphotransferase, EC 2.7.4.6
   ATP + dGDP ⇌ ADP + dGTP  (cytosol)

13. ATP:dTDP phosphotransferase, EC 2.7.4.6
   ATP + dTDP ⇌ ADP + TTP  (cytosol)

14. ATP:dUDP phosphotransferase, EC 2.7.4.6
   ATP + dUDP ⇌ ADP + dUTP  (cytosol)

15. ATP:dIDP phosphotransferase, EC 2.7.4.6
   ATP + dIDP ⇌ ADP + dITP  (cytosol)